Model Exported from COBRA Toolbox (emilpaulitz/PCM): MetaCyc:NAD de novo biosynthesis I
Organism: an organism or community that the file does not name
6 reactions and 2 genes.

reaction | equation | compartment | EC | gene rule | PMID
R00481: L-aspartate:oxygen oxidoreductase | O2, oxygen + Aspartate → Hydrogen peroxide + iminoaspartate | chloroplast | 1.4.3.16 | ATZin9_5G22570 | -
QS_h: Quinolinate synthase | glycerone phosphate + iminoaspartate → 2 H2O, water + Orthophosphate + H+, proton + quinolinate | chloroplast | 2.5.1.72 | ATZin9_5G48800 | -
R00257: deamido-NAD+:L-glutamine amido-ligase (AMP-forming) | H2O, water + Adenosine 5-triphosphate + Glutamine + Deamino-NAD+ → Adenosine 5-monophosphate + Diphosphate, Pyrophosphate + Glutamate + H+, proton + NAD+ | chloroplast | - | - | -
QAPRTase_h: quinolinic acid phosphoribosyltransferase | 2 H+, proton + quinolinate + 5-Phosphoribosyl 1-pyrophosphate → Diphosphate, Pyrophosphate + CO2, carbon dioxide + Nicotinic acid ribonucleotide | chloroplast | 2.4.2.19 | - | -
R03005: ATP:nicotinamide-nucleotide adenylyltransferase | Adenosine 5-triphosphate + H+, proton + Nicotinic acid ribonucleotide → Diphosphate, Pyrophosphate + Deamino-NAD+ | chloroplast | - | - | -
R00189: deamido-NAD+:ammonia ligase (AMP-forming) | Adenosine 5-triphosphate + Deamino-NAD+ + Ammonia → Adenosine 5-monophosphate + Diphosphate, Pyrophosphate + H+, proton + NAD+ | chloroplast | - | - | -